Folate Biosynthesis in Methylobacillus flagellatus KT
Subsystem of Methylobacillus_flagellatus_KT_SEED_model (yw595/SEED), a genome-scale metabolic model of Methylobacillus flagellatus KT. It holds 17 reactions and 14 genes.

reaction | equation | compartment | EC | gene rule | PMID
chorismate:L-glutamine aminotransferase | L-Glutamine + Chorismate <=> L-Glutamate + ADC | cytosol | 2.6.1.85 | (peg.1672) or (peg.2497) | -
Tetrahydrofolate:L-glutamate gamma-ligase (ADP-forming) | ATP + L-Glutamate + Tetrahydrofolate => ADP + Phosphate + H+ + THF-L-glutamate | cytosol | 6.3.2.17 | peg.1720 | -
7,8-dihydropteroate:L-glutamate ligase (ADP-forming) | ATP + L-Glutamate + Dihydropteroate => ADP + Phosphate + H+ + Dihydrofolate | cytosol | 6.3.2.17 | peg.1720 | -
5,6,7,8-Tetrahydrofolate:NADP+ oxidoreductase | NADP + Tetrahydrofolate <=> NADPH + H+ + Dihydrofolate | cytosol | 1.5.1.3 | (peg.1083) or (peg.231) or (peg.928) | -
Dihydrofolate:NADP+ oxidoreductase | NADP + Dihydrofolate <=> NADPH + H+ + Folate | cytosol | 1.5.1.3 | (peg.1083) or (peg.231) or (peg.928) | -
4-amino-4-deoxychorismate pyruvate-lyase | ADC => Pyruvate + H+ + ABEE | cytosol | 4.1.3.38 | peg.1524 | -
2-Amino-4-hydroxy-6-hydroxymethyl-7,8-dihydropteridine:4- | ABEE + 6-hydroxymethyl dihydropterin <=> H2O + Dihydropteroate | cytosol | 2.5.1.15 | peg.787 | -
2-Amino-4-hydroxy-6-hydroxymethyl-7,8-dihydropteridine- | ABEE + 2-Amino-4-hydroxy-6-hydroxymethyl-7-8-dihydropteridinediphosphate => PPi + Dihydropteroate | cytosol | 2.5.1.15 | peg.787 | -
GTP 7,8-8,9-dihydrolase | H2O + GTP => Formamidopyrimidine nucleoside triphosphate | cytosol | 3.5.4.16 | peg.2157 | -
Formamidopyrimidine nucleoside triphosphate 7,8-8,9-dihydrolase | H2O + Formamidopyrimidine nucleoside triphosphate <=> Formate + H+ + 2,5-Diaminopyrimidine nucleoside triphosphate | cytosol | 3.5.4.16 | peg.2157 | -
Formate:tetrahydrofolate ligase (ADP-forming) | ATP + Formate + Tetrahydrofolate <=> ADP + Phosphate + 10-Formyltetrahydrofolate | cytosol | 3.5.4.9 | peg.2271 | -
GTP 7,8-8,9-dihydrolase | 2,5-Diaminopyrimidine nucleoside triphosphate <=> 2,5-Diamino-6-(5'-triphosphoryl-3',4'-trihydroxy-2'-oxopentyl)- amino-4-oxopyrimidine | cytosol | 3.5.4.16 | peg.2157 | -
2-Amino-4-hydroxy-6-(erythro-1,2,3-trihydroxypropyl) | 2,5-Diamino-6-(5'-triphosphoryl-3',4'-trihydroxy-2'-oxopentyl)- amino-4-oxopyrimidine => H2O + 7,8-Dihydroneopterin 3'-triphosphate | cytosol | 3.5.4.16 | peg.2157 | -
2-Amino-4-hydroxy-6-(D-erythro-1,2,3-trihydroxypropyl)-7,8- | Dihydroneopterin <=> Glycolaldehyde + 6-hydroxymethyl dihydropterin | cytosol | 4.1.2.25 | peg.2352 | -
ATP:2-amino-4-hydroxy-6-hydroxymethyl-7,8-dihydropteridine | ATP + 6-hydroxymethyl dihydropterin <=> AMP + 2-Amino-4-hydroxy-6-hydroxymethyl-7-8-dihydropteridinediphosphate | cytosol | 2.7.6.3 | peg.595 | -
5,10-Methylenetetrahydrofolate:glycine hydroxymethyltransferase | H2O + Glycine + 5-10-Methylenetetrahydrofolate <=> L-Serine + Tetrahydrofolate | cytosol | 2.1.2.1 | peg.1945 | -
5,10-methylenetetrahydrofolate:NADP+ oxidoreductase | NADP + 5-10-Methylenetetrahydrofolate <=> NADPH + 5-10-Methenyltetrahydrofolate | cytosol | 1.5.1.5 | peg.76 | -